A KEGG organism pathway
Organism: Staphylococcus aureus CA-347 (MRSA) (Prokaryotes > Bacteria > Bacilli > Staphylococcus)
Genes are placed on KEGG's reference pathway by orthology. The organism may not use every step.

Reaction sequence 1:
1) 5-(2-Hydroxyethyl)-4-methylthiazole => 4-Methyl-5-(2-phosphooxyethyl)thiazole. ATP + 5-(2-Hydroxyethyl)-4-methylthiazole <=> ADP + 4-Methyl-5-(2-phosphooxyethyl)thiazole (R04448, EC 2.7.1.50). Catalysed by hydroxyethylthiazole kinase: thiM (CA347_2172).
2) New starting compound: 4-Amino-5-hydroxymethyl-2-methylpyrimidine => 4-Amino-2-methyl-5-(phosphooxymethyl)pyrimidine. ATP + 4-Amino-5-hydroxymethyl-2-methylpyrimidine <=> ADP + 4-Amino-2-methyl-5-(phosphooxymethyl)pyrimidine (R03471, EC 2.7.1.49). Catalysed by hydroxymethylpyrimidine/phosphomethylpyrimidine kinase: thiD (CA347_2173).
3) 4-Amino-2-methyl-5-(phosphooxymethyl)pyrimidine => 4-Amino-5-hydroxymethyl-2-methylpyrimidine diphosphate. ATP + 4-Amino-2-methyl-5-(phosphooxymethyl)pyrimidine <=> ADP + 4-Amino-5-hydroxymethyl-2-methylpyrimidine diphosphate (R04509, EC 2.7.4.7). Catalysed by hydroxymethylpyrimidine/phosphomethylpyrimidine kinase: thiD.
4) 4-Amino-5-hydroxymethyl-2-methylpyrimidine diphosphate + 4-Methyl-5-(2-phosphooxyethyl)thiazole => Thiamin monophosphate. 4-Amino-5-hydroxymethyl-2-methylpyrimidine diphosphate + 4-Methyl-5-(2-phosphooxyethyl)thiazole <=> Diphosphate + Thiamin monophosphate (R03223, EC 2.5.1.3). Catalysed by thiamine-phosphate pyrophosphorylase: thiE (CA347_2171).

Further reactions:
  Adenylyl-[sulfur-carrier protein] => Thiocarboxy-[sulfur-carrier protein]. [Enzyme]-S-sulfanylcysteine + Adenylyl-[sulfur-carrier protein] + Reduced acceptor <=> AMP + Thiocarboxy-[sulfur-carrier protein] + [Enzyme]-cysteine + Acceptor (R07461, EC 2.8.1.4). Catalysed by tRNA uracil 4-sulfurtransferase: thiI (CA347_1706).
  4-Amino-5-hydroxymethyl-2-methylpyrimidine diphosphate + 2-(2-Carboxy-4-methylthiazol-5-yl)ethyl phosphate => Thiamin monophosphate. 4-Amino-5-hydroxymethyl-2-methylpyrimidine diphosphate + 2-(2-Carboxy-4-methylthiazol-5-yl)ethyl phosphate <=> Thiamin monophosphate + Diphosphate + CO2 (R10712, EC 2.5.1.3). Catalysed by thiamine-phosphate pyrophosphorylase: thiE.
  Thiamin monophosphate => Thiamine. Thiamin monophosphate + H2O <=> Thiamine + Orthophosphate (R02135, EC 3.1.3.1, 3.1.3.100). Catalysed by alkaline phosphatase: phoB (CA347_2704); ribosome biogenesis GTPase / thiamine phosphate phosphatase: rsgA (CA347_1137).
  Thiamine => Thiamin diphosphate. ATP + Thiamine <=> AMP + Thiamin diphosphate (R00619, EC 2.7.6.2). Catalysed by thiamine pyrophosphokinase: CA347_1139.
  Thiamin diphosphate => Thiamin monophosphate. Thiamin diphosphate + H2O <=> Thiamin monophosphate + Orthophosphate (R00615, EC 3.6.1.-). Catalysed by ribosome biogenesis GTPase / thiamine phosphate phosphatase: rsgA.
  Thiamin diphosphate => Thiamin triphosphate. Thiamin diphosphate + ADP <=> Thiamin triphosphate + AMP (R11319, EC 2.7.4.3). Catalysed by adenylate kinase: adk (CA347_2310).
  Thiamine => 4-Amino-5-hydroxymethyl-2-methylpyrimidine + 5-(2-Hydroxyethyl)-4-methylthiazole. Thiamine + H2O <=> 4-Amino-5-hydroxymethyl-2-methylpyrimidine + 5-(2-Hydroxyethyl)-4-methylthiazole + H+ (R02133, EC 3.5.99.2). Catalysed by thiaminase (transcriptional activator TenA): tenA (CA347_2174).
  4-Amino-5-aminomethyl-2-methylpyrimidine => 4-Amino-5-hydroxymethyl-2-methylpyrimidine. 4-Amino-5-aminomethyl-2-methylpyrimidine + H2O <=> 4-Amino-5-hydroxymethyl-2-methylpyrimidine + Ammonia (R09993, EC 3.5.99.2). Catalysed by thiaminase (transcriptional activator TenA): tenA.

Name of this pathway: Thiamine metabolism - Staphylococcus aureus CA-347 (MRSA)
KEGG pathway sauc00730
Class: Metabolism > Metabolism of cofactors and vitamins

Modules complete in this genome:
  Thiamine salvage pathway, HMP/HET => TMP (M00899)
